Pathway: Microbial metabolism in diverse environments - Beta proteobacterium CB
KEGG pathway bprc01120
Organism: Beta proteobacterium CB (Prokaryotes > Bacteria > Betaproteobacteria > unclassified Betaproteobacteria)
Derived from the reference map by orthology, which does not show that the pathway is active here.
Only part of this genome's gene assignments is listed here.
Class: Pathway map

[Pentose phosphate pathway, non-oxidative phase, fructose-6P => ribose-5P (module M00007, complete in this genome)]
Step 1: D-Fructose 6-phosphate + D-Glyceraldehyde 3-phosphate <=> D-Erythrose 4-phosphate + D-Xylulose 5-phosphate (R01067, EC 2.2.1.1). Catalysed by transketolase: D521_0230.
Step 2: D-Erythrose 4-phosphate + D-Fructose 6-phosphate <=> Sedoheptulose 7-phosphate + D-Glyceraldehyde 3-phosphate. Sedoheptulose 7-phosphate + D-Glyceraldehyde 3-phosphate <=> D-Erythrose 4-phosphate + D-Fructose 6-phosphate (R08575, EC 2.2.1.2). Catalysed by transaldolase: D521_1054.
Step 3: Sedoheptulose 7-phosphate + D-Glyceraldehyde 3-phosphate <=> D-Ribose 5-phosphate + D-Xylulose 5-phosphate (R01641, EC 2.2.1.1). Catalysed by transketolase: D521_0230.
Step 4: D-Xylulose 5-phosphate <=> D-Ribulose 5-phosphate. D-Ribulose 5-phosphate <=> D-Xylulose 5-phosphate (R01529, EC 5.1.3.1). Catalysed by ribulose-phosphate 3-epimerase: D521_0150.
Step 5: D-Ribulose 5-phosphate <=> D-Ribose 5-phosphate. D-Ribose 5-phosphate <=> D-Ribulose 5-phosphate (R01056, EC 5.3.1.6). Catalysed by ribose 5-phosphate isomerase A: D521_1053.

[CAM (Crassulacean acid metabolism), dark (module M00168, complete in this genome)]
Step 1: Phosphoenolpyruvate + CO2 <=> Oxaloacetate. Orthophosphate + Oxaloacetate <=> H2O + Phosphoenolpyruvate + CO2 (R00345, EC 4.1.1.31). Catalysed by phosphoenolpyruvate carboxylase: D521_1578.
Step 2: Oxaloacetate <=> (S)-Malate. (S)-Malate + NAD+ <=> Oxaloacetate + NADH + H+ (R00342, EC 1.1.1.37). Catalysed by malate dehydrogenase: D521_1014.

[Reductive pentose phosphate cycle (Calvin cycle) (module M00165, partly present)]
Step 1: CO2 + D-Ribulose 1,5-bisphosphate <=> 3-Phospho-D-glycerate. Reaction R00024.
Step 2: 3-Phospho-D-glycerate <=> 3-Phospho-D-glyceroyl phosphate. ATP + 3-Phospho-D-glycerate <=> ADP + 3-Phospho-D-glyceroyl phosphate (R01512, EC 2.7.2.3). Catalysed by phosphoglycerate kinase: D521_1812.
Step 3: 3-Phospho-D-glyceroyl phosphate <=> D-Glyceraldehyde 3-phosphate. D-Glyceraldehyde 3-phosphate + Orthophosphate + NAD+ <=> 3-Phospho-D-glyceroyl phosphate + NADH + H+ (R01061, EC 1.2.1.12). Catalysed by glyceraldehyde 3-phosphate dehydrogenase (phosphorylating): D521_0231.
Step 4: D-Glyceraldehyde 3-phosphate <=> Glycerone phosphate (R01015, EC 5.3.1.1). Catalysed by triosephosphate isomerase (TIM): tpiA (D521_0744).
Step 5: D-Glyceraldehyde 3-phosphate + Glycerone phosphate <=> D-Fructose 1,6-bisphosphate. D-Fructose 1,6-bisphosphate <=> Glycerone phosphate + D-Glyceraldehyde 3-phosphate (R01068, EC 4.1.2.13). Catalysed by fructose-bisphosphate aldolase, class II: D521_1810.
Step 6: D-Fructose 1,6-bisphosphate <=> D-Fructose 6-phosphate. D-Fructose 1,6-bisphosphate + H2O <=> D-Fructose 6-phosphate + Orthophosphate (R00762, EC 3.1.3.11). Catalysed by fructose-1,6-bisphosphatase I: D521_0533.
Step 7: D-Fructose 6-phosphate + D-Glyceraldehyde 3-phosphate <=> D-Erythrose 4-phosphate + D-Xylulose 5-phosphate. Reaction R01067 (D521_0230), as in step 1 of module M00007.
Step 8: D-Erythrose 4-phosphate + Glycerone phosphate <=> Sedoheptulose 1,7-bisphosphate. Sedoheptulose 1,7-bisphosphate <=> Glycerone phosphate + D-Erythrose 4-phosphate (R01829, EC 4.1.2.13). Catalysed by fructose-bisphosphate aldolase, class II: D521_1810.
Step 9: From the product of step 7: D-Erythrose 4-phosphate + D-Fructose 6-phosphate <=> Sedoheptulose 7-phosphate + D-Glyceraldehyde 3-phosphate. Reaction R08575 (D521_1054), as in step 2 of module M00007.
Step 10: From the product of step 8: Sedoheptulose 1,7-bisphosphate <=> Sedoheptulose 7-phosphate. Reaction R01845.
Step 11: Sedoheptulose 7-phosphate + D-Glyceraldehyde 3-phosphate <=> D-Ribose 5-phosphate + D-Xylulose 5-phosphate. Reaction R01641 (D521_0230), as in step 3 of module M00007.
Step 12: D-Ribose 5-phosphate <=> D-Ribulose 5-phosphate. Reaction R01056 (D521_1053), as in step 5 of module M00007.
Step 13: From the product of step 11: D-Xylulose 5-phosphate <=> D-Ribulose 5-phosphate. Reaction R01529 (D521_0150), as in step 4 of module M00007.
Step 14: D-Ribulose 5-phosphate <=> D-Ribulose 1,5-bisphosphate. Reaction R01523.

[Reductive citrate cycle (Arnon-Buchanan cycle) (module M00173, partly present)]
Step 1: Acetyl-CoA <=> Pyruvate. Reaction R01196 or R10866.
Step 2: Pyruvate <=> Phosphoenolpyruvate. ATP + Pyruvate + H2O <=> AMP + Phosphoenolpyruvate + Orthophosphate (R00199, EC 2.7.9.2). Catalysed by pyruvate, water dikinase: D521_1233.
Step 3: Phosphoenolpyruvate <=> Oxaloacetate. Reaction R00345 (D521_1578), as in step 1 of module M00168.
Step 4: Oxaloacetate <=> (S)-Malate. Reaction R00342 (D521_1014), as in step 2 of module M00168.
Step 5: (S)-Malate <=> Fumarate. (S)-Malate <=> Fumarate + H2O (R01082, EC 4.2.1.2). Catalysed by fumarate hydratase, class I: D521_0688; fumarate hydratase subunit alpha: ttdA (D521_1338).
Step 6: Fumarate <=> Succinate. Quinone + Succinate <=> Hydroquinone + Fumarate (R02164, EC 1.3.5.1). Catalysed by succinate dehydrogenase flavoprotein subunit: D521_1010; succinate dehydrogenase iron-sulfur subunit: D521_1009; succinate dehydrogenase cytochrome b subunit: D521_1012; succinate dehydrogenase membrane anchor subunit: D521_1011; succinate dehydrogenase flavoprotein subunit: D521_1336; succinate dehydrogenase iron-sulfur subunit: frdB (D521_1341); succinate dehydrogenase subunit C: D521_1340; succinate dehydrogenase subunit D: D521_1339.
Step 7: Succinate <=> Succinyl-CoA. ATP + Succinate + CoA <=> ADP + Orthophosphate + Succinyl-CoA (R00405, EC 6.2.1.5). Catalysed by succinyl-CoA synthetase alpha subunit: D521_1827; succinyl-CoA synthetase beta subunit: sucC (D521_1828).
Step 8: Succinyl-CoA <=> 2-Oxoglutarate. Reaction R01197.
Step 9: 2-Oxoglutarate <=> Isocitrate. Isocitrate + NADP+ <=> 2-Oxoglutarate + CO2 + NADPH + H+ (R00267, EC 1.1.1.42). Catalysed by isocitrate dehydrogenase: D521_0370.
Step 10: Isocitrate <=> cis-Aconitate. Isocitrate <=> cis-Aconitate + H2O (R01900, EC 4.2.1.3). Catalysed by aconitate hydratase 2 / 2-methylisocitrate dehydratase: D521_0939.
Step 11: cis-Aconitate <=> Citrate. Citrate <=> cis-Aconitate + H2O (R01325, EC 4.2.1.3). Catalysed by aconitate hydratase 2 / 2-methylisocitrate dehydratase: D521_0939.
Step 12: Citrate <=> (3S)-Citryl-CoA. Reaction R01322.
Step 13: (3S)-Citryl-CoA <=> Oxaloacetate + Acetyl-CoA. Reaction R00354.

[Formaldehyde assimilation, serine pathway (module M00346, partly present)]
Step 1: Glycine <=> L-Serine. 5,10-Methylenetetrahydrofolate + Glycine + H2O <=> Tetrahydrofolate + L-Serine (R00945, EC 2.1.2.1). Catalysed by glycine hydroxymethyltransferase: glyA (D521_0281).
Step 2: L-Serine <=> Hydroxypyruvate. L-Serine + Glyoxylate <=> Hydroxypyruvate + Glycine (R00588, EC 2.6.1.45). Catalysed by alanine-glyoxylate transaminase / serine-glyoxylate transaminase / serine-pyruvate transaminase: D521_0472.
Step 3: Hydroxypyruvate <=> D-Glycerate. D-Glycerate + NAD+ <=> Hydroxypyruvate + NADH + H+ (R01388, EC 1.1.1.81). Catalysed by glyoxylate/hydroxypyruvate/2-ketogluconate reductase: D521_1443.
Step 4: D-Glycerate <=> 2-Phospho-D-glycerate. D-Glycerate + ATP <=> 2-Phospho-D-glycerate + ADP (R08572, EC 2.7.1.165). Catalysed by glycerate 2-kinase: D521_1884.
Step 5: 2-Phospho-D-glycerate <=> Phosphoenolpyruvate. 2-Phospho-D-glycerate <=> Phosphoenolpyruvate + H2O (R00658, EC 4.2.1.11). Catalysed by enolase 1/2/3: eno (D521_0942).
Step 6: Phosphoenolpyruvate <=> Oxaloacetate. Reaction R00345 (D521_1578), as in step 1 of module M00168.
Step 7: Oxaloacetate <=> (S)-Malate. Reaction R00342 (D521_1014), as in step 2 of module M00168.
Step 8: (S)-Malate <=> L-Malyl-CoA. Reaction R01256.
Step 9: L-Malyl-CoA <=> Glyoxylate. Reaction R00473.
Step 10: Glyoxylate <=> Glycine. Reaction R00588 (D521_0472), as in step 2 of module M00346.

[Pentose phosphate pathway (Pentose phosphate cycle) (module M00004, partly present)]
Step 1: beta-D-Glucose 6-phosphate <=> D-Glucono-1,5-lactone 6-phosphate. Reaction R02736 or R10907.
Step 2: D-Glucono-1,5-lactone 6-phosphate <=> 6-Phospho-D-gluconate. Reaction R02035.
Step 3: 6-Phospho-D-gluconate <=> D-Ribulose 5-phosphate. Reaction R01528 or R10221.
Step 4: D-Ribulose 5-phosphate <=> D-Xylulose 5-phosphate. Reaction R01529 (D521_0150), as in step 4 of module M00007.
Step 5: From the product of step 3: D-Ribulose 5-phosphate <=> D-Ribose 5-phosphate. Reaction R01056 (D521_1053), as in step 5 of module M00007.
Step 6: D-Ribose 5-phosphate + D-Xylulose 5-phosphate <=> Sedoheptulose 7-phosphate + D-Glyceraldehyde 3-phosphate. Reaction R01641 (D521_0230), as in step 3 of module M00007.
Step 7: Sedoheptulose 7-phosphate + D-Glyceraldehyde 3-phosphate <=> D-Erythrose 4-phosphate + D-Fructose 6-phosphate. Reaction R08575 (D521_1054), as in step 2 of module M00007.
Step 8: D-Erythrose 4-phosphate + D-Xylulose 5-phosphate <=> D-Fructose 6-phosphate + D-Glyceraldehyde 3-phosphate. Reaction R01067 (D521_0230), as in step 1 of module M00007.
Step 9: D-Fructose 6-phosphate <=> alpha-D-Glucose 6-phosphate. alpha-D-Glucose 6-phosphate <=> D-Fructose 6-phosphate (R13199, EC 5.3.1.9). Catalysed by glucose-6-phosphate isomerase: D521_0702.
Step 10: alpha-D-Glucose 6-phosphate <=> beta-D-Glucose 6-phosphate (R02739, EC 5.3.1.9). Catalysed by glucose-6-phosphate isomerase: D521_0702.

[Dissimilatory nitrate reduction, nitrate => ammonia (module M00530, partly present)]
Step 1: Nitrate <=> Nitrite. Nitrite + Acceptor + H2O <=> Nitrate + Reduced acceptor (R00798, EC 1.7.99.-). Catalysed by nitrate reductase / nitrite oxidoreductase, alpha subunit: D521_0425; nitrate reductase / nitrite oxidoreductase, beta subunit: D521_0426; nitrate reductase gamma subunit: D521_0428. Alternatively: Nitrate + Hydroquinone <=> Nitrite + Quinone + H2O (R09497, EC 1.7.5.1). Catalysed by nitrate reductase / nitrite oxidoreductase, alpha subunit: D521_0425; nitrate reductase / nitrite oxidoreductase, beta subunit: D521_0426; nitrate reductase gamma subunit: D521_0428.
Step 2: Nitrite <=> Ammonia. Reaction R00787 or R05712.

[Dimethylsulfoniopropionate (DMSP) degradation, demethylation pathway, DMSP => methanethiol (module M00990, partly present)]
Step 1: S,S-Dimethyl-beta-propiothetin <=> 3-(Methylthio)propanoate. Reaction R10333.
Step 2: 3-(Methylthio)propanoate <=> 3-(Methylthio)propanoyl-CoA. ATP + 3-(Methylthio)propanoate + CoA <=> AMP + Diphosphate + 3-(Methylthio)propanoyl-CoA (R10820, EC 6.2.1.44). Catalysed by 3-(methylthio)propionyl---CoA ligase: D521_1464.
Step 3: 3-(Methylthio)propanoyl-CoA <=> 3-(Methylthio)acryloyl-CoA. 3-(Methylthio)propanoyl-CoA + Acceptor <=> 3-(Methylthio)acryloyl-CoA + Reduced acceptor (R11130, EC 1.3.99.41). Catalysed by 3-(methylsulfanyl)propanoyl-CoA dehydrogenase: D521_1462.
Step 4: 3-(Methylthio)acryloyl-CoA <=> Methanethiol + Acetaldehyde. Reaction R10936.

[Further reactions]
- Acetyl-CoA <=> Malonyl-CoA. ATP + Acetyl-CoA + HCO3- <=> ADP + Orthophosphate + Malonyl-CoA (R00742, EC 6.4.1.2). Catalysed by acetyl-CoA carboxylase, biotin carboxylase subunit: D521_0212; acetyl-CoA carboxylase carboxyl transferase subunit alpha: D521_0866; acetyl-CoA carboxylase carboxyl transferase subunit beta: D521_0996; acetyl-CoA carboxylase biotin carboxyl carrier protein: D521_0213.
- 3-Hydroxypropionyl-CoA <=> Propenoyl-CoA. 3-Hydroxypropionyl-CoA <=> Propenoyl-CoA + H2O (R03045, EC 4.2.1.17). Catalysed by enoyl-CoA hydratase: D521_0154.
- Propenoyl-CoA <=> Propanoyl-CoA. Propanoyl-CoA + NADP+ <=> Propenoyl-CoA + NADPH + H+ (R00919, EC 1.3.1.-). Catalysed by acrylyl-CoA reductase (NADPH): D521_1982.
- Propanoyl-CoA <=> (S)-Methylmalonyl-CoA. ATP + Propanoyl-CoA + HCO3- <=> ADP + Orthophosphate + (S)-Methylmalonyl-CoA (R01859, EC 6.4.1.3). Catalysed by propionyl-CoA carboxylase alpha subunit: D521_0909; propionyl-CoA carboxylase beta subunit: D521_0908.
- (R)-Methylmalonyl-CoA <=> Succinyl-CoA (R00833, EC 5.4.99.2). Catalysed by methylmalonyl-CoA mutase: D521_0906.
- 3-Methylfumaryl-CoA <=> (3S)-Citramalyl-CoA. 3-Methylfumaryl-CoA + H2O <=> (3S)-Citramalyl-CoA (R09282, EC 4.2.1.153). Catalysed by 3-methylfumaryl-CoA hydratase: D521_0597.
- Crotonoyl-CoA <=> (S)-3-Hydroxybutanoyl-CoA. (S)-3-Hydroxybutanoyl-CoA <=> Crotonoyl-CoA + H2O (R03026, EC 4.2.1.17). Catalysed by enoyl-CoA hydratase: D521_0154.
- Acetoacetyl-CoA <=> Acetyl-CoA. 2 Acetyl-CoA <=> CoA + Acetoacetyl-CoA (R00238, EC 2.3.1.9). Catalysed by acetyl-CoA C-acetyltransferase: D521_0923.
- Acetoacetyl-CoA <=> (R)-3-Hydroxybutanoyl-CoA. (R)-3-Hydroxybutanoyl-CoA + NADP+ <=> Acetoacetyl-CoA + NADPH + H+ (R01977, EC 1.1.1.36). Catalysed by acetoacetyl-CoA reductase: fabG (D521_0920).
- Oxaloacetate + Acetyl-CoA <=> Citrate. Citrate + CoA <=> Acetyl-CoA + H2O + Oxaloacetate (R00351, EC 2.3.3.1). Catalysed by citrate synthase: gltA (D521_1007).
- Isocitrate <=> Oxalosuccinate. Isocitrate + NADP+ <=> Oxalosuccinate + NADPH + H+ (R01899, EC 1.1.1.42). Catalysed by isocitrate dehydrogenase: D521_0370.
- Oxalosuccinate <=> 2-Oxoglutarate. Oxalosuccinate <=> 2-Oxoglutarate + CO2 (R00268, EC 1.1.1.42). Catalysed by isocitrate dehydrogenase: D521_0370.
- 2-Oxoglutarate <=> L-Glutamate. L-Glutamate + NADP+ + H2O <=> 2-Oxoglutarate + Ammonia + NADPH + H+ (R00248, EC 1.4.1.13). Catalysed by glutamate synthase (NADPH) large chain: D521_0093; glutamate synthase (NADPH) small chain: D521_0094.
- 5-Oxopentanoate <=> Glutarate. 5-Oxopentanoate + NAD+ + H2O <=> Glutarate + NADH + H+ (R02401, EC 1.2.1.20). Catalysed by succinate-semialdehyde dehydrogenase / glutarate-semialdehyde dehydrogenase: D521_0261.
- Glutarate <=> Glutaryl-CoA. Glutarate + Succinyl-CoA <=> Glutaryl-CoA + Succinate (R13035, EC 2.8.3.-). Catalysed by glutaryl-CoA transferase: D521_0895.
- Glutaryl-CoA <=> Crotonoyl-CoA. Glutaryl-CoA + Electron-transferring flavoprotein <=> Crotonoyl-CoA + Reduced electron-transferring flavoprotein + CO2 (R02488, EC 1.3.8.6). Catalysed by glutaryl-CoA dehydrogenase: D521_0970.
- 5-Carboxy-2-pentenoyl-CoA <=> (3S)-3-Hydroxyadipyl-CoA. 5-Carboxy-2-pentenoyl-CoA + H2O <=> (3S)-3-Hydroxyadipyl-CoA (R06942, EC 4.2.1.17). Catalysed by enoyl-CoA hydratase: D521_0154.
- Acetate <=> Acetyl-CoA. ATP + Acetate + CoA <=> AMP + Diphosphate + Acetyl-CoA (R00235, EC 6.2.1.1). Catalysed by acetyl-CoA synthetase: D521_0689.
- 10-Formyltetrahydrofolate <=> 5,10-Methenyltetrahydrofolate. 5,10-Methenyltetrahydrofolate + H2O <=> 10-Formyltetrahydrofolate + H+ (R01655, EC 3.5.4.9). Catalysed by methylenetetrahydrofolate dehydrogenase (NADP+) / methenyltetrahydrofolate cyclohydrolase: D521_1039.
- 5,10-Methenyltetrahydrofolate <=> 5,10-Methylenetetrahydrofolate. 5,10-Methylenetetrahydrofolate + NADP+ <=> 5,10-Methenyltetrahydrofolate + NADPH (R01220, EC 1.5.1.5). Catalysed by methylenetetrahydrofolate dehydrogenase (NADP+) / methenyltetrahydrofolate cyclohydrolase: D521_1039.
- 5,10-Methylenetetrahydrofolate <=> 5-Methyltetrahydrofolate. 5-Methyltetrahydrofolate + NAD+ <=> 5,10-Methylenetetrahydrofolate + NADH + H+ (R07168, EC 1.5.1.54). Catalysed by methylenetetrahydrofolate reductase (NADH): D521_2003.
- (2R)-3-Sulfolactate <=> 3-Sulfopyruvate. (2R)-3-Sulfolactate + NAD+ <=> 3-Sulfopyruvate + NADH + H+ (R07136, EC 1.1.1.337, 1.1.1.37). Catalysed by malate dehydrogenase: D521_1014; L-2-hydroxycarboxylate dehydrogenase (NAD+): D521_0584.
- L-Aspartate <=> 4-Phospho-L-aspartate. ATP + L-Aspartate <=> ADP + 4-Phospho-L-aspartate (R00480, EC 2.7.2.4). Catalysed by aspartate kinase: D521_0868.
- 4-Phospho-L-aspartate <=> L-Aspartate 4-semialdehyde. L-Aspartate 4-semialdehyde + Orthophosphate + NADP+ <=> 4-Phospho-L-aspartate + NADPH + H+ (R02291, EC 1.2.1.11). Catalysed by aspartate-semialdehyde dehydrogenase: D521_1002.
- 3-Oxopropanoate <=> Acetyl-CoA. 3-Oxopropanoate + CoA + NAD+ <=> Acetyl-CoA + CO2 + NADH + H+ (R00705, EC 1.2.1.18, 1.2.1.27). Catalysed by malonate-semialdehyde dehydrogenase (acetylating) / methylmalonate-semialdehyde dehydrogenase: D521_0766, D521_1800.
- 3-Oxopropanoate <=> Acetyl-CoA. 3-Oxopropanoate + CoA + NADP+ <=> Acetyl-CoA + CO2 + NADPH + H+ (R00706, EC 1.2.1.18). Catalysed by malonate-semialdehyde dehydrogenase (acetylating) / methylmalonate-semialdehyde dehydrogenase: D521_0766, D521_1800.
- (S)-Malate <=> Pyruvate + CO2. (S)-Malate + NADP+ <=> Pyruvate + CO2 + NADPH + H+ (R00216, EC 1.1.1.40). Catalysed by malate dehydrogenase (oxaloacetate-decarboxylating)(NADP+): D521_0227.
- Sulfite <=> Hydrogen sulfide. Hydrogen sulfide + 3 NADP+ + 3 H2O <=> Sulfite + 3 NADPH + 3 H+ (R00858, EC 1.8.1.2). Catalysed by sulfite reductase (NADPH) hemoprotein beta-component: D521_0334.
- Thiosulfate <=> Sulfate. Thiosulfate + 5 H2O + 8 Ferricytochrome c <=> 2 Sulfate + 8 Ferrocytochrome c + 10 H+ (R10151). Catalysed by S-sulfosulfanyl-L-cysteine sulfohydrolase: D521_0979; sulfane dehydrogenase subunit SoxC: D521_0985; S-disulfanyl-L-cysteine oxidoreductase SoxD: D521_0984.
- Hydrogen sulfide <=> Sulfur. Hydrogen sulfide + 2 Ferricytochrome c <=> Sulfur + 2 Ferrocytochrome c + 2 H+ (R09499, EC 1.8.2.3). Catalysed by sulfide dehydrogenase [flavocytochrome c] flavoprotein chain: D521_0589; cytochrome subunit of sulfide dehydrogenase: D521_0590.
- (Z)-But-2-ene-1,2,3-tricarboxylate <=> (2S,3R)-3-Hydroxybutane-1,2,3-tricarboxylate. (2S,3R)-3-Hydroxybutane-1,2,3-tricarboxylate <=> (Z)-But-2-ene-1,2,3-tricarboxylate + H2O (R04425, EC 4.2.1.99). Catalysed by aconitate hydratase 2 / 2-methylisocitrate dehydratase: D521_0939.
- Glycolate <=> Glyoxylate. Glycolate + NADP+ <=> Glyoxylate + NADPH + H+ (R00465, EC 1.1.1.79). Catalysed by glyoxylate/hydroxypyruvate/2-ketogluconate reductase: D521_1443.
- Glycolate <=> Glyoxylate. Glycolate + Oxygen <=> Glyoxylate + Hydrogen peroxide (R00475, EC 1.1.3.15). Catalysed by glycolate dehydrogenase FAD-linked subunit: D521_1763; glycolate dehydrogenase FAD-binding subunit: D521_1764; glycolate dehydrogenase iron-sulfur subunit: glcF (D521_1765).
- Glycolate <=> Glyoxylate. Glycolate + Acceptor <=> Glyoxylate + Reduced acceptor (R00476, EC 1.1.99.14). Catalysed by glycolate dehydrogenase FAD-linked subunit: D521_1763; glycolate dehydrogenase FAD-binding subunit: D521_1764; glycolate dehydrogenase iron-sulfur subunit: glcF.
- (S)-Malate <=> Glyoxylate. (S)-Malate + CoA <=> Acetyl-CoA + H2O + Glyoxylate (R00472, EC 2.3.3.9). Catalysed by malate synthase: D521_1065.
- Pyruvate <=> Phosphoenolpyruvate. ATP + Pyruvate <=> ADP + Phosphoenolpyruvate (R00200, EC 2.7.1.40). Catalysed by pyruvate kinase: D521_1811.
- Pyruvate <=> Acetyl-CoA. Pyruvate + CoA + NAD+ <=> Acetyl-CoA + CO2 + NADH + H+ (R00209, EC 1.2.1.104). Catalysed by pyruvate dehydrogenase E1 component: aceE (D521_1036); dihydrolipoyl dehydrogenase: D521_0848, D521_1034; pyruvate dehydrogenase E2 component (dihydrolipoyllysine-residue acetyltransferase): D521_1035.
- Succinate semialdehyde <=> Succinate. Succinate semialdehyde + NAD+ + H2O <=> Succinate + NADH + H+ (R00713, EC 1.2.1.16). Catalysed by succinate-semialdehyde dehydrogenase / glutarate-semialdehyde dehydrogenase: D521_0261.
- Succinate semialdehyde <=> Succinate. Succinate semialdehyde + NADP+ + H2O <=> Succinate + NADPH + H+ (R00714, EC 1.2.1.16, 1.2.1.79). Catalysed by succinate-semialdehyde dehydrogenase / glutarate-semialdehyde dehydrogenase: D521_0261.
- Oxaloacetate <=> Phosphoenolpyruvate. GTP + Oxaloacetate <=> GDP + Phosphoenolpyruvate + CO2 (R00431, EC 4.1.1.32). Catalysed by phosphoenolpyruvate carboxykinase (GTP): D521_2114.
- Oxaloacetate <=> Phosphoenolpyruvate. ITP + Oxaloacetate <=> IDP + Phosphoenolpyruvate + CO2 (R00726, EC 4.1.1.32). Catalysed by phosphoenolpyruvate carboxykinase (GTP): D521_2114.
- Adipyl-CoA <=> 5-Carboxy-2-pentenoyl-CoA. Adipyl-CoA + FAD <=> 5-Carboxy-2-pentenoyl-CoA + FADH2 (R06943, EC 1.3.99.-). Catalysed by acyl-CoA dehydrogenase: D521_1242.
- L-Glutamate <=> L-Glutamine. 2 L-Glutamate + NADP+ <=> L-Glutamine + 2-Oxoglutarate + NADPH + H+ (R00114, EC 1.4.1.13). Catalysed by glutamate synthase (NADPH) large chain: D521_0093; glutamate synthase (NADPH) small chain: D521_0094.
- 2-Oxoglutarate <=> Succinyl-CoA. 2-Oxoglutarate + CoA + NAD+ <=> Succinyl-CoA + CO2 + NADH + H+ (R08549, EC 1.2.1.105). Catalysed by 2-oxoglutarate dehydrogenase E1 component: sucA (D521_0846); dihydrolipoyl dehydrogenase: D521_0848, D521_1034; 2-oxoglutarate dehydrogenase E2 component (dihydrolipoamide succinyltransferase): D521_0847.
- L-Glutamate <=> L-Glutamyl-tRNA(Glu). tRNA(Glu) + L-Glutamate + ATP <=> L-Glutamyl-tRNA(Glu) + Diphosphate + AMP (R05578, EC 6.1.1.17). Catalysed by glutamyl-tRNA synthetase: gltX (D521_0945).
- L-Glutamyl-tRNA(Glu) <=> (S)-4-Amino-5-oxopentanoate. L-Glutamyl-tRNA(Glu) + NADPH + H+ <=> (S)-4-Amino-5-oxopentanoate + tRNA(Glu) + NADP+ (R04109, EC 1.2.1.70). Catalysed by glutamyl-tRNA reductase: hemA (D521_0135).
- (S)-4-Amino-5-oxopentanoate <=> 5-Aminolevulinate. 5-Aminolevulinate <=> (S)-4-Amino-5-oxopentanoate (R02272, EC 5.4.3.8). Catalysed by glutamate-1-semialdehyde 2,1-aminomutase: D521_0242.
- 5-Aminolevulinate <=> Porphobilinogen. 2 5-Aminolevulinate <=> Porphobilinogen + 2 H2O (R00036, EC 4.2.1.24). Catalysed by porphobilinogen synthase: D521_0082.
- Porphobilinogen <=> Hydroxymethylbilane. 4 Porphobilinogen + H2O <=> Hydroxymethylbilane + 4 Ammonia (R00084, EC 2.5.1.61). Catalysed by hydroxymethylbilane synthase: D521_0521.
- Hydroxymethylbilane <=> Uroporphyrinogen III. Hydroxymethylbilane <=> Uroporphyrinogen III + H2O (R03165, EC 4.2.1.75). Catalysed by uroporphyrinogen-III synthase: D521_0522.
- Uroporphyrinogen III <=> Precorrin 2. 2 S-Adenosyl-L-methionine + Uroporphyrinogen III <=> 2 S-Adenosyl-L-homocysteine + Precorrin 2 (R03194, EC 2.1.1.107). Catalysed by uroporphyrin-III C-methyltransferase: D521_0332.
- Isocitrate <=> Glyoxylate. Isocitrate <=> Succinate + Glyoxylate (R00479, EC 4.1.3.1). Catalysed by isocitrate/methylisocitrate lyase: D521_1364.
- D-Ribose 5-phosphate <=> 5-Phospho-alpha-D-ribose 1-diphosphate. ATP + D-Ribose 5-phosphate <=> AMP + 5-Phospho-alpha-D-ribose 1-diphosphate (R01049, EC 2.7.6.1). Catalysed by ribose-phosphate pyrophosphokinase: D521_1917.
- L-Serine <=> O-Acetyl-L-serine. L-Serine + Acetyl-CoA <=> O-Acetyl-L-serine + CoA (R00586, EC 2.3.1.30). Catalysed by serine O-acetyltransferase: D521_0858.
- L-Serine <=> 5,10-Methylenetetrahydromethanopterin. L-Serine + 5,6,7,8-Tetrahydromethanopterin <=> 5,10-Methylenetetrahydromethanopterin + Glycine + H2O (R09099, EC 2.1.2.1). Catalysed by glycine hydroxymethyltransferase: glyA.
- 2-Phospho-D-glycerate <=> 3-Phospho-D-glycerate (R01518, EC 5.4.2.11). Catalysed by 2,3-bisphosphoglycerate-dependent phosphoglycerate mutase: gpmA (D521_1946); 2,3-bisphosphoglycerate-dependent phosphoglycerate mutase: D521_2042.
- alpha-D-Glucose 6-phosphate <=> beta-D-Fructose 6-phosphate (R02740, EC 5.3.1.9). Catalysed by glucose-6-phosphate isomerase: D521_0702.
- 3-Fumarylpyruvate <=> Fumarate + Pyruvate. 3-Fumarylpyruvate + H2O <=> Fumarate + Pyruvate (R01085, EC 3.7.1.20). Catalysed by fumarylpyruvate hydrolase: D521_1122.
- Formate <=> CO2. Formate + NAD+ <=> H+ + CO2 + NADH (R00519, EC 1.17.1.9). Catalysed by formate dehydrogenase iron-sulfur subunit: D521_1188; formate dehydrogenase subunit gamma: D521_1186; formate dehydrogenase beta subunit: D521_0694.
- S-(Hydroxymethyl)glutathione <=> S-Formylglutathione. S-(Hydroxymethyl)glutathione + NAD+ <=> S-Formylglutathione + NADH + H+ (R06983, EC 1.1.1.284). Catalysed by S-(hydroxymethyl)glutathione dehydrogenase / alcohol dehydrogenase: D521_1788.
- D-Gluconic acid <=> 2-Keto-D-gluconic acid. D-Gluconic acid + NADP+ <=> 2-Keto-D-gluconic acid + NADPH + H+ (R01739, EC 1.1.1.215). Catalysed by glyoxylate/hydroxypyruvate/2-ketogluconate reductase: D521_1443.
- Sulfite <=> Sulfate. Sulfite + Oxygen + H2O <=> Sulfate + Hydrogen peroxide (R00533, EC 1.8.3.1). Catalysed by sulfite oxidase: D521_2067.
- O-Succinyl-L-homoserine + Hydrogen sulfide <=> L-Homocysteine + Succinate (R01288, EC 2.5.1.-). Catalysed by O-succinylhomoserine sulfhydrylase: D521_0991.
- Thiosulfate <=> Sulfite. Thiosulfate + Cyanide ion <=> Sulfite + Thiocyanate (R01931, EC 2.8.1.1). Catalysed by thiosulfate/3-mercaptopyruvate sulfurtransferase: D521_1697.
- D-Glucose 1-phosphate <=> UDP-glucose. UTP + D-Glucose 1-phosphate <=> Diphosphate + UDP-glucose (R00289, EC 2.7.7.9). Catalysed by UTP--glucose-1-phosphate uridylyltransferase: D521_1706.
- UDP-glucose <=> UDP-glucuronate. UDP-glucose + H2O + 2 NAD+ <=> UDP-glucuronate + 2 NADH + 2 H+ (R00286, EC 1.1.1.22). Catalysed by UDPglucose 6-dehydrogenase: D521_1474.
- O-Phospho-L-serine <=> L-Serine. O-Phospho-L-serine + H2O <=> L-Serine + Orthophosphate (R00582, EC 3.1.3.3). Catalysed by phosphoserine phosphatase: D521_0924.
- Ethanol <=> Acetaldehyde. Ethanol + NADP+ <=> Acetaldehyde + NADPH + H+ (R00746, EC 1.1.1.2). Catalysed by alcohol dehydrogenase (NADP+): D521_2075.
- Ethanol <=> Acetaldehyde. Ethanol + NAD+ <=> Acetaldehyde + NADH + H+ (R00754, EC 1.1.1.1). Catalysed by S-(hydroxymethyl)glutathione dehydrogenase / alcohol dehydrogenase: D521_1788.
- D-Fructose 1-phosphate <=> Glycerone phosphate. D-Fructose 1-phosphate <=> Glycerone phosphate + D-Glyceraldehyde (R02568, EC 4.1.2.13). Catalysed by fructose-bisphosphate aldolase, class II: D521_1810.
- D-Glucono-1,5-lactone <=> D-Gluconic acid. D-Glucono-1,5-lactone + H2O <=> D-Gluconic acid (R01519, EC 3.1.1.17). Catalysed by gluconolactonase: D521_0582.
- D-Glucose 1-phosphate <=> alpha-D-Glucose 6-phosphate (R00959, EC 5.4.2.2). Catalysed by phosphomannomutase / phosphoglucomutase: D521_0701.
- Pyridoxamine <=> Pyridoxal. Pyridoxamine + H2O + Oxygen <=> Pyridoxal + Ammonia + Hydrogen peroxide (R01710, EC 1.4.3.5). Catalysed by pyridoxamine 5'-phosphate oxidase: D521_0527.
- Pyridoxine <=> Pyridoxal. Pyridoxine + Oxygen <=> Pyridoxal + Hydrogen peroxide (R01711, EC 1.4.3.5). Catalysed by pyridoxamine 5'-phosphate oxidase: D521_0527.
- L-Homoserine <=> O-Phospho-L-homoserine. ATP + L-Homoserine <=> ADP + O-Phospho-L-homoserine (R01771, EC 2.7.1.39). Catalysed by homoserine kinase type II: D521_1702.
- O-Phospho-L-homoserine <=> L-Threonine. O-Phospho-L-homoserine + H2O <=> L-Threonine + Orthophosphate (R01466, EC 4.2.3.1). Catalysed by threonine synthase: D521_1383.
- L-Homoserine <=> L-Aspartate 4-semialdehyde. L-Homoserine + NAD+ <=> L-Aspartate 4-semialdehyde + NADH + H+ (R01773, EC 1.1.1.3). Catalysed by homoserine dehydrogenase: D521_1384.
- L-Homoserine <=> L-Aspartate 4-semialdehyde. L-Homoserine + NADP+ <=> L-Aspartate 4-semialdehyde + NADPH + H+ (R01775, EC 1.1.1.3). Catalysed by homoserine dehydrogenase: D521_1384.
- L-Homoserine <=> O-Succinyl-L-homoserine. Succinyl-CoA + L-Homoserine <=> CoA + O-Succinyl-L-homoserine (R01777, EC 2.3.1.46). Catalysed by homoserine O-acetyltransferase/O-succinyltransferase: metX (D521_2013).
- epsilon-Caprolactone <=> 6-Hydroxyhexanoic acid. epsilon-Caprolactone + H2O <=> 6-Hydroxyhexanoic acid (R03751, EC 3.1.1.17). Catalysed by gluconolactonase: D521_0582.
- N-Succinyl-LL-2,6-diaminoheptanedioate <=> LL-2,6-Diaminoheptanedioate. N-Succinyl-LL-2,6-diaminoheptanedioate + H2O <=> Succinate + LL-2,6-Diaminoheptanedioate (R02734, EC 3.5.1.18). Catalysed by succinyl-diaminopimelate desuccinylase: D521_1269.
- LL-2,6-Diaminoheptanedioate <=> meso-2,6-Diaminoheptanedioate (R02735, EC 5.1.1.7). Catalysed by diaminopimelate epimerase: D521_2008.
- meso-2,6-Diaminoheptanedioate <=> L-Lysine. meso-2,6-Diaminoheptanedioate <=> L-Lysine + CO2 (R00451, EC 4.1.1.20). Catalysed by diaminopimelate decarboxylase: D521_0085.
- 2-Carboxy-2,5-dihydro-5-oxofuran-2-acetate <=> 2-Oxo-2,3-dihydrofuran-5-acetate. 2-Carboxy-2,5-dihydro-5-oxofuran-2-acetate <=> 2-Oxo-2,3-dihydrofuran-5-acetate + CO2 (R03470, EC 4.1.1.44). Catalysed by 4-carboxymuconolactone decarboxylase: D521_0815.
- (2E)-5-Methylhexa-2,4-dienoyl-CoA <=> 3-Hydroxy-5-methylhex-4-enoyl-CoA. (2E)-5-Methylhexa-2,4-dienoyl-CoA + H2O <=> 3-Hydroxy-5-methylhex-4-enoyl-CoA (R08093, EC 4.2.1.17). Catalysed by enoyl-CoA hydratase: D521_0154.
- O-Phospho-L-serine <=> 3-Phosphonooxypyruvate. O-Phospho-L-serine + 2-Oxoglutarate <=> 3-Phosphonooxypyruvate + L-Glutamate (R04173, EC 2.6.1.52). Catalysed by phosphoserine aminotransferase: D521_1483.
- 2,3,4,5-Tetrahydrodipicolinate <=> (2S,4S)-4-Hydroxy-2,3,4,5-tetrahydrodipicolinate. 2,3,4,5-Tetrahydrodipicolinate + NAD+ + H2O <=> (2S,4S)-4-Hydroxy-2,3,4,5-tetrahydrodipicolinate + NADH + H+ (R04198, EC 1.17.1.8). Catalysed by 4-hydroxy-tetrahydrodipicolinate reductase: D521_0234.
- 2,3,4,5-Tetrahydrodipicolinate <=> (2S,4S)-4-Hydroxy-2,3,4,5-tetrahydrodipicolinate. 2,3,4,5-Tetrahydrodipicolinate + NADP+ + H2O <=> (2S,4S)-4-Hydroxy-2,3,4,5-tetrahydrodipicolinate + NADPH + H+ (R04199, EC 1.17.1.8). Catalysed by 4-hydroxy-tetrahydrodipicolinate reductase: D521_0234.
- 2,3,4,5-Tetrahydrodipicolinate <=> N-Succinyl-2-L-amino-6-oxoheptanedioate. Succinyl-CoA + 2,3,4,5-Tetrahydrodipicolinate + H2O <=> CoA + N-Succinyl-2-L-amino-6-oxoheptanedioate (R04365, EC 2.3.1.117). Catalysed by 2,3,4,5-tetrahydropyridine-2,6-dicarboxylate N-succinyltransferase: dapD (D521_1268).
- N-Succinyl-LL-2,6-diaminoheptanedioate <=> N-Succinyl-2-L-amino-6-oxoheptanedioate. N-Succinyl-LL-2,6-diaminoheptanedioate + 2-Oxoglutarate <=> N-Succinyl-2-L-amino-6-oxoheptanedioate + L-Glutamate (R04475, EC 2.6.1.17). Catalysed by acetylornithine/N-succinyldiaminopimelate aminotransferase: argD (D521_1715).
- Chloroacetic acid <=> Glycolate. Chloroacetic acid + H2O <=> Glycolate + Hydrochloric acid (R05287, EC 3.8.1.2, 3.8.1.3). Catalysed by 2-haloacid dehalogenase: D521_2054; haloacetate dehalogenase: D521_0819.
- trans-3-Chloro-2-propene-1-ol <=> trans-3-Chloroallyl aldehyde. trans-3-Chloro-2-propene-1-ol + NAD+ <=> trans-3-Chloroallyl aldehyde + NADH + H+ (R05233, EC 1.1.1.1). Catalysed by S-(hydroxymethyl)glutathione dehydrogenase / alcohol dehydrogenase: D521_1788.
- cis-3-Chloro-2-propene-1-ol <=> cis-3-Chloroallyl aldehyde. cis-3-Chloro-2-propene-1-ol + NAD+ <=> cis-3-Chloroallyl aldehyde + NADH + H+ (R05234, EC 1.1.1.1). Catalysed by S-(hydroxymethyl)glutathione dehydrogenase / alcohol dehydrogenase: D521_1788.
- 1-Hydroxymethylnaphthalene <=> 1-Naphthaldehyde. 1-Hydroxymethylnaphthalene + NAD+ <=> 1-Naphthaldehyde + NADH + H+ (R06917, EC 1.1.1.1). Catalysed by S-(hydroxymethyl)glutathione dehydrogenase / alcohol dehydrogenase: D521_1788.
- (2-Naphthyl)methanol <=> 2-Naphthaldehyde. (2-Naphthyl)methanol + NAD+ <=> 2-Naphthaldehyde + NADH + H+ (R06927, EC 1.1.1.1). Catalysed by S-(hydroxymethyl)glutathione dehydrogenase / alcohol dehydrogenase: D521_1788.
- Trinitrotoluene <=> 4-Hydroxylamino-2,6-dinitrotoluene. Trinitrotoluene + 2 NADPH + 2 H+ <=> 4-Hydroxylamino-2,6-dinitrotoluene + 2 NADP+ + H2O (R08014, EC 1.-.-.-). Catalysed by N-ethylmaleimide reductase: D521_1158.
- Trinitrotoluene <=> 4-Hydroxylamino-2,6-dinitrotoluene. Trinitrotoluene + 2 NADH + 2 H+ <=> 4-Hydroxylamino-2,6-dinitrotoluene + 2 NAD+ + H2O (R08017, EC 1.-.-.-). Catalysed by N-ethylmaleimide reductase: D521_1158.
- Trinitrotoluene <=> 2-Hydroxylamino-4,6-dinitrotoluene. Trinitrotoluene + 2 NADH + 2 H+ <=> 2-Hydroxylamino-4,6-dinitrotoluene + 2 NAD+ + H2O (R08042, EC 1.-.-.-). Catalysed by N-ethylmaleimide reductase: D521_1158.
- Oxamate <=> Ammonia + Oxalate. Oxamate + H2O <=> Oxalate + Ammonia (R11617, EC 3.5.1.126). Catalysed by oxamate amidohydrolase: D521_1842.

[Other genes on the map]
- D521_1346: ferredoxin, 2Fe-2S [K04755]

[Modules complete in this genome]
- Pentose phosphate pathway, non-oxidative phase, fructose-6P => ribose-5P (M00007)
- Sulfur oxidation, SOX system, thiosulfate => sulfate (M00595)
- CAM (Crassulacean acid metabolism), dark (M00168)
- Sulfide oxidation, sulfide => sulfur (M00985)
